A KEGG organism pathway
Organism: Dissulfurimicrobium hydrothermale (Prokaryotes > Bacteria > Deltaproteobacteria > Dissulfurimicrobium) (part 1 of 5)
Genes are placed on KEGG's reference pathway by orthology. The organism may not use every step.

Reaction sequence 1 (genes listed for only part of it):
1) CO2 + D-Ribulose 1,5-bisphosphate <=> 3-Phospho-D-glycerate. D-Ribulose 1,5-bisphosphate + CO2 + H2O <=> 2 3-Phospho-D-glycerate (R00024, EC 4.1.1.39). Catalysed by ribulose-bisphosphate carboxylase large chain: LGS26_02365.
2) 3-Phospho-D-glycerate <=> 3-Phospho-D-glyceroyl phosphate. ATP + 3-Phospho-D-glycerate <=> ADP + 3-Phospho-D-glyceroyl phosphate (R01512, EC 2.7.2.3). Catalysed by phosphoglycerate kinase: LGS26_02380, LGS26_08510.
3) 3-Phospho-D-glyceroyl phosphate <=> D-Glyceraldehyde 3-phosphate. D-Glyceraldehyde 3-phosphate + Orthophosphate + NAD+ <=> 3-Phospho-D-glyceroyl phosphate + NADH + H+ (R01061, EC 1.2.1.12). Catalysed by glyceraldehyde 3-phosphate dehydrogenase (phosphorylating): LGS26_02375, LGS26_08515, gap (LGS26_08525).
4) D-Glyceraldehyde 3-phosphate <=> Glycerone phosphate (R01015, EC 5.3.1.1). Catalysed by triosephosphate isomerase (TIM): tpiA (LGS26_08505).
5) D-Glyceraldehyde 3-phosphate + Glycerone phosphate <=> D-Fructose 1,6-bisphosphate. D-Fructose 1,6-bisphosphate <=> Glycerone phosphate + D-Glyceraldehyde 3-phosphate (R01068, EC 4.1.2.13). Catalysed by fructose-bisphosphate aldolase, class II: fba (LGS26_02340), LGS26_03835.
6) D-Fructose 1,6-bisphosphate <=> D-Fructose 6-phosphate. D-Fructose 1,6-bisphosphate + H2O <=> D-Fructose 6-phosphate + Orthophosphate (R00762, EC 3.1.3.11). Catalysed by fructose-1,6-bisphosphatase II: glpX (LGS26_02360); fructose-1,6-bisphosphatase I: fbp (LGS26_09055).
7) D-Fructose 6-phosphate + D-Glyceraldehyde 3-phosphate <=> D-Erythrose 4-phosphate + D-Xylulose 5-phosphate (R01067, EC 2.2.1.1). Catalysed by transketolase: LGS26_00075, tkt (LGS26_02330).
8) D-Erythrose 4-phosphate + Glycerone phosphate <=> Sedoheptulose 1,7-bisphosphate. Sedoheptulose 1,7-bisphosphate <=> Glycerone phosphate + D-Erythrose 4-phosphate (R01829, EC 4.1.2.13). Catalysed by fructose-bisphosphate aldolase, class II: fba, LGS26_03835.
9) From the product of step 7: D-Erythrose 4-phosphate + D-Fructose 6-phosphate <=> Sedoheptulose 7-phosphate + D-Glyceraldehyde 3-phosphate. Sedoheptulose 7-phosphate + D-Glyceraldehyde 3-phosphate <=> D-Erythrose 4-phosphate + D-Fructose 6-phosphate (R08575, EC 2.2.1.2). Catalysed by transaldolase: fsa (LGS26_02950).
10) From the product of step 8: Sedoheptulose 1,7-bisphosphate <=> Sedoheptulose 7-phosphate. Reaction R01845. No gene is listed for this step.
11) Sedoheptulose 7-phosphate + D-Glyceraldehyde 3-phosphate <=> D-Ribose 5-phosphate + D-Xylulose 5-phosphate (R01641, EC 2.2.1.1). Catalysed by transketolase: LGS26_00075, tkt.
12) D-Ribose 5-phosphate <=> D-Ribulose 5-phosphate (R01056, EC 5.3.1.6). Catalysed by ribose 5-phosphate isomerase B: rpiB (LGS26_04910).
13) From the product of step 11: D-Xylulose 5-phosphate <=> D-Ribulose 5-phosphate. D-Ribulose 5-phosphate <=> D-Xylulose 5-phosphate (R01529, EC 5.1.3.1). Catalysed by ribulose-phosphate 3-epimerase: rpe (LGS26_02345), rpe (LGS26_03965).
14) D-Ribulose 5-phosphate <=> D-Ribulose 1,5-bisphosphate. ATP + D-Ribulose 5-phosphate <=> ADP + D-Ribulose 1,5-bisphosphate (R01523, EC 2.7.1.19). Catalysed by phosphoribulokinase: LGS26_02370.

Reaction sequence 2:
1) Pyruvate <=> (S)-2-Acetolactate. (S)-2-Acetolactate + CO2 <=> 2 Pyruvate (R00226, EC 2.2.1.6). Catalysed by acetolactate synthase I/II/III large subunit: ilvB (LGS26_03785); acetolactate synthase I/III small subunit: ilvN (LGS26_03790).
2) (S)-2-Acetolactate <=> 3-Hydroxy-3-methyl-2-oxobutanoic acid (R05071, EC 1.1.1.86). Catalysed by ketol-acid reductoisomerase: ilvC (LGS26_03795).
3) 3-Hydroxy-3-methyl-2-oxobutanoic acid => (R)-2,3-Dihydroxy-3-methylbutanoate. (R)-2,3-Dihydroxy-3-methylbutanoate + NADP+ <=> 3-Hydroxy-3-methyl-2-oxobutanoic acid + NADPH + H+ (R04440, EC 1.1.1.86). Catalysed by ketol-acid reductoisomerase: ilvC.
* Alternative to steps 2-3: (S)-2-Acetolactate => (R)-2,3-Dihydroxy-3-methylbutanoate. (R)-2,3-Dihydroxy-3-methylbutanoate + NADP+ <=> (S)-2-Acetolactate + NADPH + H+ (R04439, EC 1.1.1.86). Catalysed by ketol-acid reductoisomerase: ilvC.
4) (R)-2,3-Dihydroxy-3-methylbutanoate <=> 3-Methyl-2-oxobutanoic acid. (R)-2,3-Dihydroxy-3-methylbutanoate <=> 3-Methyl-2-oxobutanoic acid + H2O (R04441, EC 4.2.1.9). Catalysed by dihydroxy-acid dehydratase: ilvD (LGS26_07505).
5) 3-Methyl-2-oxobutanoic acid <=> L-Valine. L-Valine + 2-Oxoglutarate <=> 3-Methyl-2-oxobutanoic acid + L-Glutamate (R01214, EC 2.6.1.42). Catalysed by branched-chain amino acid aminotransferase: LGS26_01810.
6) New starting compound: 2-Oxobutanoate <=> (S)-2-Aceto-2-hydroxybutanoate. Pyruvate + 2-Oxobutanoate <=> (S)-2-Aceto-2-hydroxybutanoate + CO2 (R08648, EC 2.2.1.6). Catalysed by acetolactate synthase I/II/III large subunit: ilvB; acetolactate synthase I/III small subunit: ilvN.
7) (S)-2-Aceto-2-hydroxybutanoate <=> (R)-3-Hydroxy-3-methyl-2-oxopentanoate (R05069, EC 1.1.1.86). Catalysed by ketol-acid reductoisomerase: ilvC.
8) (R)-3-Hydroxy-3-methyl-2-oxopentanoate => (R)-2,3-Dihydroxy-3-methylpentanoate. (R)-2,3-Dihydroxy-3-methylpentanoate + NADP+ <=> (R)-3-Hydroxy-3-methyl-2-oxopentanoate + NADPH + H+ (R05068, EC 1.1.1.86). Catalysed by ketol-acid reductoisomerase: ilvC.
9) (R)-2,3-Dihydroxy-3-methylpentanoate <=> (S)-3-Methyl-2-oxopentanoic acid. (R)-2,3-Dihydroxy-3-methylpentanoate <=> (S)-3-Methyl-2-oxopentanoic acid + H2O (R05070, EC 4.2.1.9). Catalysed by dihydroxy-acid dehydratase: ilvD.
10) (S)-3-Methyl-2-oxopentanoic acid <=> L-Isoleucine. L-Isoleucine + 2-Oxoglutarate <=> (S)-3-Methyl-2-oxopentanoic acid + L-Glutamate (R02199, EC 2.6.1.42). Catalysed by branched-chain amino acid aminotransferase: LGS26_01810.

Reaction sequence 3:
1) alpha-D-Glucose <=> alpha-D-Glucose 6-phosphate. ATP + alpha-D-Glucose <=> ADP + alpha-D-Glucose 6-phosphate (R01786, EC 2.7.1.2). Catalysed by glucokinase: glk (LGS26_07460).
2) alpha-D-Glucose 6-phosphate <=> D-Fructose 6-phosphate (R13199, EC 5.3.1.9). Catalysed by glucose-6-phosphate isomerase: LGS26_05870.
3) D-Fructose 6-phosphate <=> D-Fructose 1,6-bisphosphate. ATP + D-Fructose 6-phosphate <=> ADP + D-Fructose 1,6-bisphosphate (R00756, EC 2.7.1.11). Catalysed by 6-phosphofructokinase 1: LGS26_09610.
4) D-Fructose 1,6-bisphosphate <=> Glycerone phosphate + D-Glyceraldehyde 3-phosphate. Reaction R01068 (fba, LGS26_03835), as in step 5 of reaction sequence 1.
5) Glycerone phosphate <=> D-Glyceraldehyde 3-phosphate. Reaction R01015 (tpiA), as in step 4 of reaction sequence 1.
6) D-Glyceraldehyde 3-phosphate <=> 3-Phospho-D-glyceroyl phosphate. Reaction R01061 (LGS26_02375, LGS26_08515, gap), as in step 3 of reaction sequence 1.
7) 3-Phospho-D-glyceroyl phosphate <=> 3-Phospho-D-glycerate. Reaction R01512 (LGS26_02380, LGS26_08510), as in step 2 of reaction sequence 1.
8) 3-Phospho-D-glycerate <=> 2-Phospho-D-glycerate. 2-Phospho-D-glycerate <=> 3-Phospho-D-glycerate (R01518, EC 5.4.2.12). Catalysed by 2,3-bisphosphoglycerate-independent phosphoglycerate mutase: gpmI (LGS26_02480); 2,3-bisphosphoglycerate-independent phosphoglycerate mutase: LGS26_04575.
9) 2-Phospho-D-glycerate <=> Phosphoenolpyruvate. 2-Phospho-D-glycerate <=> Phosphoenolpyruvate + H2O (R00658, EC 4.2.1.11). Catalysed by enolase 1/2/3: eno (LGS26_04420).
10) Phosphoenolpyruvate <=> Pyruvate. ATP + Pyruvate <=> ADP + Phosphoenolpyruvate (R00200, EC 2.7.1.40). Catalysed by pyruvate kinase: pyk (LGS26_02335), pyk (LGS26_05830).

Reaction sequence 4:
1) Cob(II)yrinate a,c diamide <=> Adenosyl cobyrinate a,c diamide. 2 ATP + 2 Cob(II)yrinate a,c diamide + [Reduced NADPH---hemoprotein reductase] <=> 2 Triphosphate + 2 Adenosyl cobyrinate a,c diamide + [Oxidized NADPH---hemoprotein reductase] (R12184, EC 2.5.1.17). Catalysed by cob(I)alamin adenosyltransferase: LGS26_08585.
2) Adenosyl cobyrinate a,c diamide <=> Adenosyl cobyrinate hexaamide. Adenosyl cobyrinate a,c diamide + 4 L-Glutamine + 4 ATP + 4 H2O <=> Adenosyl cobyrinate hexaamide + 4 L-Glutamate + 4 Orthophosphate + 4 ADP (R05225, EC 6.3.5.10). Catalysed by adenosylcobyric acid synthase: LGS26_09375.
3) Adenosyl cobyrinate hexaamide <=> Adenosyl cobinamide. ATP + Adenosyl cobyrinate hexaamide + (R)-1-Aminopropan-2-ol <=> ADP + Orthophosphate + Adenosyl cobinamide (R07302, EC 6.3.1.10). Catalysed by adenosylcobinamide-phosphate synthase: cbiB (LGS26_09380).
4) Adenosyl cobinamide <=> Adenosyl cobinamide phosphate. Adenosyl cobinamide + ATP <=> Adenosyl cobinamide phosphate + ADP (R05221, EC 2.7.1.156). Catalysed by adenosylcobinamide kinase / adenosylcobinamide-phosphate guanylyltransferase: cobU (LGS26_06470). Alternatively: Adenosyl cobinamide + GTP <=> Adenosyl cobinamide phosphate + GDP (R06558, EC 2.7.1.156). Catalysed by adenosylcobinamide kinase / adenosylcobinamide-phosphate guanylyltransferase: cobU.
* Alternative to steps 3-4: Adenosyl cobyrinate hexaamide <=> Adenosyl cobinamide phosphate. Adenosyl cobyrinate hexaamide + D-1-Aminopropan-2-ol O-phosphate + ATP <=> Adenosyl cobinamide phosphate + ADP + Orthophosphate (R06529, EC 6.3.1.10). Catalysed by adenosylcobinamide-phosphate synthase: cbiB.
5) Adenosyl cobinamide phosphate <=> Adenosine-GDP-cobinamide. Adenosyl cobinamide phosphate + GTP <=> Adenosine-GDP-cobinamide + Diphosphate (R05222, EC 2.7.7.62). Catalysed by adenosylcobinamide kinase / adenosylcobinamide-phosphate guanylyltransferase: cobU.
6) New starting compound: Dimethylbenzimidazole <=> N1-(5-Phospho-alpha-D-ribosyl)-5,6-dimethylbenzimidazole. Nicotinate D-ribonucleotide + Dimethylbenzimidazole <=> Nicotinate + N1-(5-Phospho-alpha-D-ribosyl)-5,6-dimethylbenzimidazole + H+ (R04148, EC 2.4.2.21). Catalysed by nicotinate-nucleotide--dimethylbenzimidazole phosphoribosyltransferase: cobT (LGS26_06475).
7) N1-(5-Phospho-alpha-D-ribosyl)-5,6-dimethylbenzimidazole <=> alpha-Ribazole. N1-(5-Phospho-alpha-D-ribosyl)-5,6-dimethylbenzimidazole + H2O <=> alpha-Ribazole + Orthophosphate (R04594, EC 3.1.3.73). Catalysed by alpha-ribazole phosphatase: LGS26_03200.
8) Adenosine-GDP-cobinamide + alpha-Ribazole <=> Cobamide coenzyme. Cobamide coenzyme + GMP <=> Adenosine-GDP-cobinamide + alpha-Ribazole (R05223, EC 2.7.8.26). Catalysed by adenosylcobinamide-GDP ribazoletransferase: cobS (LGS26_03195).

Reaction sequence 5:
1) L-Aspartate <=> 4-Phospho-L-aspartate. ATP + L-Aspartate <=> ADP + 4-Phospho-L-aspartate (R00480, EC 2.7.2.4). Catalysed by aspartate kinase: LGS26_08790.
2) 4-Phospho-L-aspartate <=> L-Aspartate 4-semialdehyde. L-Aspartate 4-semialdehyde + Orthophosphate + NADP+ <=> 4-Phospho-L-aspartate + NADPH + H+ (R02291, EC 1.2.1.11). Catalysed by aspartate-semialdehyde dehydrogenase: LGS26_03830.
3) L-Aspartate 4-semialdehyde <=> (2S,4S)-4-Hydroxy-2,3,4,5-tetrahydrodipicolinate. L-Aspartate 4-semialdehyde + Pyruvate <=> (2S,4S)-4-Hydroxy-2,3,4,5-tetrahydrodipicolinate + H2O (R10147, EC 4.3.3.7). Catalysed by 4-hydroxy-tetrahydrodipicolinate synthase: dapA (LGS26_04615).
4) (2S,4S)-4-Hydroxy-2,3,4,5-tetrahydrodipicolinate <=> 2,3,4,5-Tetrahydrodipicolinate. 2,3,4,5-Tetrahydrodipicolinate + NAD+ + H2O <=> (2S,4S)-4-Hydroxy-2,3,4,5-tetrahydrodipicolinate + NADH + H+ (R04198, EC 1.17.1.8). Catalysed by 4-hydroxy-tetrahydrodipicolinate reductase: dapB (LGS26_04620). Alternatively: 2,3,4,5-Tetrahydrodipicolinate + NADP+ + H2O <=> (2S,4S)-4-Hydroxy-2,3,4,5-tetrahydrodipicolinate + NADPH + H+ (R04199, EC 1.17.1.8). Catalysed by 4-hydroxy-tetrahydrodipicolinate reductase: dapB.
5) 2,3,4,5-Tetrahydrodipicolinate <=> LL-2,6-Diaminoheptanedioate. LL-2,6-Diaminoheptanedioate + 2-Oxoglutarate <=> 2,3,4,5-Tetrahydrodipicolinate + L-Glutamate + H2O (R07613, EC 2.6.1.83). Catalysed by LL-diaminopimelate aminotransferase: LGS26_04630.
6) LL-2,6-Diaminoheptanedioate <=> meso-2,6-Diaminoheptanedioate (R02735, EC 5.1.1.7). Catalysed by diaminopimelate epimerase: dapF (LGS26_09135).
7) meso-2,6-Diaminoheptanedioate <=> L-Lysine. meso-2,6-Diaminoheptanedioate <=> L-Lysine + CO2 (R00451, EC 4.1.1.20). Catalysed by diaminopimelate decarboxylase: lysA (LGS26_09130).

Reaction sequence 6:
1) GTP <=> Formamidopyrimidine nucleoside triphosphate. GTP + H2O <=> Formamidopyrimidine nucleoside triphosphate (R00428, EC 3.5.4.16). Catalysed by GTP cyclohydrolase IB: folE2 (LGS26_06480).
2) Formamidopyrimidine nucleoside triphosphate <=> 2,5-Diaminopyrimidine nucleoside triphosphate. Formamidopyrimidine nucleoside triphosphate + H2O <=> 2,5-Diaminopyrimidine nucleoside triphosphate + Formate (R05046, EC 3.5.4.16). Catalysed by GTP cyclohydrolase IB: folE2.
3) 2,5-Diaminopyrimidine nucleoside triphosphate <=> 2,5-Diamino-6-(5'-triphosphoryl-3',4'-trihydroxy-2'-oxopentyl)-amino-4-oxopyrimidine (R05048, EC 3.5.4.16). Catalysed by GTP cyclohydrolase IB: folE2.
4) 2,5-Diamino-6-(5'-triphosphoryl-3',4'-trihydroxy-2'-oxopentyl)-amino-4-oxopyrimidine <=> 7,8-Dihydroneopterin 3'-triphosphate. 7,8-Dihydroneopterin 3'-triphosphate + H2O <=> 2,5-Diamino-6-(5'-triphosphoryl-3',4'-trihydroxy-2'-oxopentyl)-amino-4-oxopyrimidine (R04639, EC 3.5.4.16). Catalysed by GTP cyclohydrolase IB: folE2.
5) 7,8-Dihydroneopterin 3'-triphosphate <=> 6-Carboxy-5,6,7,8-tetrahydropterin. 7,8-Dihydroneopterin 3'-triphosphate + H2O <=> 6-Carboxy-5,6,7,8-tetrahydropterin + Acetaldehyde + Triphosphate (R09959, EC 4.1.2.50). Catalysed by 6-pyruvoyltetrahydropterin/6-carboxytetrahydropterin synthase: queD (LGS26_00690).
6) 6-Carboxy-5,6,7,8-tetrahydropterin <=> 7-Carboxy-7-carbaguanine. 6-Carboxy-5,6,7,8-tetrahydropterin <=> 7-Carboxy-7-carbaguanine + Ammonia (R10002, EC 4.3.99.3). Catalysed by 7-carboxy-7-deazaguanine synthase: LGS26_00685.
7) 7-Carboxy-7-carbaguanine <=> 7-Cyano-7-carbaguanine. 2 ATP + Ammonia + 7-Carboxy-7-carbaguanine <=> 2 AMP + 2 Diphosphate + 7-Cyano-7-carbaguanine (R09978, EC 6.3.4.20). Catalysed by 7-cyano-7-deazaguanine synthase: queC (LGS26_01985).
8) 7-Cyano-7-carbaguanine <=> 7-Aminomethyl-7-carbaguanine. 7-Aminomethyl-7-carbaguanine + 2 NADP+ <=> 7-Cyano-7-carbaguanine + 2 NADPH + 2 H+ (R07605, EC 1.7.1.13). Catalysed by 7-cyano-7-deazaguanine reductase: queF (LGS26_05505).

Reaction sequence 7:
1) Phosphoenolpyruvate + D-Erythrose 4-phosphate <=> 2-Dehydro-3-deoxy-D-arabino-heptonate 7-phosphate. Phosphoenolpyruvate + D-Erythrose 4-phosphate + H2O <=> 2-Dehydro-3-deoxy-D-arabino-heptonate 7-phosphate + Orthophosphate (R01826, EC 2.5.1.54). Catalysed by 3-deoxy-7-phosphoheptulonate synthase: LGS26_03410.
2) 2-Dehydro-3-deoxy-D-arabino-heptonate 7-phosphate <=> 3-Dehydroquinate. 2-Dehydro-3-deoxy-D-arabino-heptonate 7-phosphate <=> 3-Dehydroquinate + Orthophosphate (R03083, EC 4.2.3.4). Catalysed by 3-dehydroquinate synthase: aroB (LGS26_05090).
3) 3-Dehydroquinate <=> 3-Dehydroshikimate. 3-Dehydroquinate <=> 3-Dehydroshikimate + H2O (R03084, EC 4.2.1.10). Catalysed by 3-dehydroquinate dehydratase I: aroD (LGS26_00700).
4) 3-Dehydroshikimate <=> Shikimate. Shikimate + NADP+ <=> 3-Dehydroshikimate + NADPH + H+ (R02413, EC 1.1.1.25). Catalysed by shikimate dehydrogenase: LGS26_02000.
5) Shikimate <=> Shikimate 3-phosphate. ATP + Shikimate <=> ADP + Shikimate 3-phosphate (R02412, EC 2.7.1.71). Catalysed by shikimate kinase: LGS26_02695.
6) Shikimate 3-phosphate <=> 5-O-(1-Carboxyvinyl)-3-phosphoshikimate. Phosphoenolpyruvate + Shikimate 3-phosphate <=> Orthophosphate + 5-O-(1-Carboxyvinyl)-3-phosphoshikimate (R03460, EC 2.5.1.19). Catalysed by 3-phosphoshikimate 1-carboxyvinyltransferase: aroA (LGS26_02690).
7) 5-O-(1-Carboxyvinyl)-3-phosphoshikimate <=> Chorismate. 5-O-(1-Carboxyvinyl)-3-phosphoshikimate <=> Chorismate + Orthophosphate (R01714, EC 4.2.3.5). Catalysed by chorismate synthase: aroC (LGS26_02700).

Reaction sequence 8:
1) Oxaloacetate + Acetyl-CoA <=> Citrate. Citrate + CoA <=> Acetyl-CoA + H2O + Oxaloacetate (R00351, EC 2.3.3.3). Catalysed by citrate (Re)-synthase: LGS26_06275.
2) Citrate <=> Isocitrate. Citrate <=> cis-Aconitate + H2O (R01325, EC 4.2.1.3). Catalysed by aconitate hydratase: LGS26_02005. Then: Isocitrate <=> cis-Aconitate + H2O (R01900, EC 4.2.1.3). Catalysed by aconitate hydratase: LGS26_02005. Alternatively: Citrate <=> Isocitrate (R01324, EC 4.2.1.3). Catalysed by aconitate hydratase: LGS26_02005.
3) Isocitrate <=> 2-Oxoglutarate. Isocitrate + NADP+ <=> Oxalosuccinate + NADPH + H+ (R01899, EC 1.1.1.42). Catalysed by isocitrate dehydrogenase: icd (LGS26_03680). Then: Oxalosuccinate <=> 2-Oxoglutarate + CO2 (R00268, EC 1.1.1.42). Catalysed by isocitrate dehydrogenase: icd. Alternatively: Isocitrate + NADP+ <=> 2-Oxoglutarate + CO2 + NADPH + H+ (R00267, EC 1.1.1.42). Catalysed by isocitrate dehydrogenase: icd.

Reaction sequence 9:
1) D-Fructose 6-phosphate <=> D-Glucosamine 6-phosphate. L-Glutamine + D-Fructose 6-phosphate <=> L-Glutamate + D-Glucosamine 6-phosphate (R00768, EC 2.6.1.16). Catalysed by glutamine---fructose-6-phosphate transaminase (isomerizing): glmS (LGS26_02150).
2) D-Glucosamine 6-phosphate <=> alpha-D-Glucosamine 1-phosphate. alpha-D-Glucosamine 1-phosphate <=> D-Glucosamine 6-phosphate (R02060, EC 5.4.2.10). Catalysed by phosphoglucosamine mutase: glmM (LGS26_05195).
3) alpha-D-Glucosamine 1-phosphate <=> N-Acetyl-alpha-D-glucosamine 1-phosphate. Acetyl-CoA + alpha-D-Glucosamine 1-phosphate <=> CoA + N-Acetyl-alpha-D-glucosamine 1-phosphate (R05332, EC 2.3.1.157). Catalysed by bifunctional UDP-N-acetylglucosamine pyrophosphorylase / glucosamine-1-phosphate N-acetyltransferase: LGS26_00645, LGS26_01460.
4) N-Acetyl-alpha-D-glucosamine 1-phosphate <=> UDP-N-acetyl-alpha-D-glucosamine. UTP + N-Acetyl-alpha-D-glucosamine 1-phosphate <=> Diphosphate + UDP-N-acetyl-alpha-D-glucosamine (R00416, EC 2.7.7.23). Catalysed by bifunctional UDP-N-acetylglucosamine pyrophosphorylase / glucosamine-1-phosphate N-acetyltransferase: LGS26_00645, LGS26_01460.
5) UDP-N-acetyl-alpha-D-glucosamine <=> UDP-N-acetyl-3-(1-carboxyvinyl)-D-glucosamine. Phosphoenolpyruvate + UDP-N-acetyl-alpha-D-glucosamine <=> UDP-N-acetyl-3-(1-carboxyvinyl)-D-glucosamine + Orthophosphate (R00660, EC 2.5.1.7). Catalysed by UDP-N-acetylglucosamine 1-carboxyvinyltransferase: murA (LGS26_00735).
6) UDP-N-acetyl-3-(1-carboxyvinyl)-D-glucosamine <=> UDP-N-acetylmuramate. UDP-N-acetylmuramate + NAD+ <=> UDP-N-acetyl-3-(1-carboxyvinyl)-D-glucosamine + NADH + H+ (R03191, EC 1.3.1.98). Catalysed by UDP-N-acetylmuramate dehydrogenase: murB (LGS26_05175). Alternatively: UDP-N-acetylmuramate + NADP+ <=> UDP-N-acetyl-3-(1-carboxyvinyl)-D-glucosamine + NADPH + H+ (R03192, EC 1.3.1.98). Catalysed by UDP-N-acetylmuramate dehydrogenase: murB.

Reaction sequence 10:
1) Chorismate <=> Anthranilate. Chorismate + Ammonia <=> Anthranilate + Pyruvate + H2O (R00985, EC 4.1.3.27). Catalysed by anthranilate synthase component I: trpE (LGS26_07275); anthranilate synthase component II: LGS26_07270. Alternatively: Chorismate + L-Glutamine <=> Anthranilate + Pyruvate + L-Glutamate (R00986, EC 4.1.3.27). Catalysed by anthranilate synthase component I: trpE; anthranilate synthase component II: LGS26_07270.
2) Anthranilate <=> N-(5-Phospho-D-ribosyl)anthranilate. N-(5-Phospho-D-ribosyl)anthranilate + Diphosphate <=> Anthranilate + 5-Phospho-alpha-D-ribose 1-diphosphate (R01073, EC 2.4.2.18). Catalysed by anthranilate phosphoribosyltransferase: trpD (LGS26_07265).
3) N-(5-Phospho-D-ribosyl)anthranilate <=> 1-(2-Carboxyphenylamino)-1-deoxy-D-ribulose 5-phosphate (R03509, EC 5.3.1.24). Catalysed by phosphoribosylanthranilate isomerase: LGS26_07255.
4) 1-(2-Carboxyphenylamino)-1-deoxy-D-ribulose 5-phosphate <=> Indoleglycerol phosphate. 1-(2-Carboxyphenylamino)-1-deoxy-D-ribulose 5-phosphate <=> Indoleglycerol phosphate + CO2 + H2O (R03508, EC 4.1.1.48). Catalysed by indole-3-glycerol phosphate synthase: trpC (LGS26_07260).
5) Indoleglycerol phosphate <=> L-Tryptophan. L-Serine + Indoleglycerol phosphate <=> L-Tryptophan + D-Glyceraldehyde 3-phosphate + H2O (R02722, EC 4.2.1.20). Catalysed by tryptophan synthase alpha chain: trpA (LGS26_07245); tryptophan synthase beta chain: trpB (LGS26_07250); tryptophan synthase beta chain: LGS26_07820.

Reaction sequence 11:
1) Chorismate <=> 3-[(1-Carboxyvinyl)oxy]benzoate. Chorismate <=> 3-[(1-Carboxyvinyl)oxy]benzoate + H2O (R10666, EC 4.2.1.151). Catalysed by chorismate dehydratase: LGS26_06800.
2) 3-[(1-Carboxyvinyl)oxy]benzoate <=> 6-Amino-6-deoxyfutalosine. S-Adenosyl-L-methionine + 3-[(1-Carboxyvinyl)oxy]benzoate + H2O <=> 6-Amino-6-deoxyfutalosine + L-Methionine + HCO3- (R10667, EC 2.5.1.120). Catalysed by aminodeoxyfutalosine synthase: mqnE (LGS26_06785).
3) 6-Amino-6-deoxyfutalosine <=> Futalosine. 6-Amino-6-deoxyfutalosine + H2O <=> Futalosine + Ammonia (R10695, EC 3.5.4.40). Catalysed by aminodeoxyfutalosine deaminase: LGS26_06795.
4) Futalosine <=> Dehypoxanthine futalosine. Futalosine + H2O <=> Dehypoxanthine futalosine + Hypoxanthine (R08587, EC 3.2.2.26). Catalysed by futalosine hydrolase: mqnB (LGS26_03770).
5) Dehypoxanthine futalosine <=> Cyclic dehypoxanthine futalosine. Dehypoxanthine futalosine + S-Adenosyl-L-methionine <=> Cyclic dehypoxanthine futalosine + 5'-Deoxyadenosine + L-Methionine (R08588, EC 1.21.98.1). Catalysed by cyclic dehypoxanthinyl futalosine synthase: mqnC (LGS26_06790).
6) Cyclic dehypoxanthine futalosine <=> 1,4-Dihydroxy-6-naphthoate. Cyclic dehypoxanthine futalosine <=> 1,4-Dihydroxy-6-naphthoate + Glycerone (R08589, EC 4.1.99.29). Catalysed by 5,8-dihydroxy-2-naphthoate synthase: LGS26_03765.

Reaction sequence 12:
1) L-Glutamate <=> N-Acetyl-L-glutamate. Acetyl-CoA + L-Glutamate <=> CoA + N-Acetyl-L-glutamate (R00259, EC 2.3.1.1). Catalysed by amino-acid N-acetyltransferase: LGS26_02020; glutamate N-acetyltransferase / amino-acid N-acetyltransferase: argJ (LGS26_02030).
2) N-Acetyl-L-glutamate <=> N-Acetyl-L-glutamate 5-phosphate. ATP + N-Acetyl-L-glutamate <=> ADP + N-Acetyl-L-glutamate 5-phosphate (R02649, EC 2.7.2.8). Catalysed by acetylglutamate kinase: argB (LGS26_02805).
3) N-Acetyl-L-glutamate 5-phosphate <=> N-Acetyl-L-glutamate 5-semialdehyde. N-Acetyl-L-glutamate 5-semialdehyde + Orthophosphate + NADP+ <=> N-Acetyl-L-glutamate 5-phosphate + NADPH + H+ (R03443, EC 1.2.1.38). Catalysed by N-acetyl-gamma-glutamyl-phosphate reductase: argC (LGS26_02615).
4) N-Acetyl-L-glutamate 5-semialdehyde <=> N-Acetylornithine. N-Acetylornithine + 2-Oxoglutarate <=> N-Acetyl-L-glutamate 5-semialdehyde + L-Glutamate (R02283, EC 2.6.1.11). Catalysed by acetylornithine/N-succinyldiaminopimelate aminotransferase: LGS26_02800.
5) N-Acetylornithine <=> L-Ornithine. N-Acetylornithine + L-Glutamate <=> L-Ornithine + N-Acetyl-L-glutamate (R02282, EC 2.3.1.35). Catalysed by glutamate N-acetyltransferase / amino-acid N-acetyltransferase: argJ.

Reaction sequence 13:
1) IMP <=> Xanthosine 5'-phosphate. IMP + NAD+ + H2O <=> Xanthosine 5'-phosphate + NADH + H+ (R01130, EC 1.1.1.205). Catalysed by IMP dehydrogenase: guaB (LGS26_06660).
2) Xanthosine 5'-phosphate <=> GMP. ATP + Xanthosine 5'-phosphate + Ammonia <=> AMP + Diphosphate + GMP (R01230, EC 6.3.5.2). Catalysed by GMP synthase (glutamine-hydrolysing): guaA (LGS26_02590). Alternatively: ATP + Xanthosine 5'-phosphate + L-Glutamine + H2O <=> AMP + Diphosphate + GMP + L-Glutamate (R01231, EC 6.3.5.2). Catalysed by GMP synthase (glutamine-hydrolysing): guaA.
3) GMP <=> GDP. ATP + GMP <=> ADP + GDP (R00332, EC 2.7.4.8). Catalysed by guanylate kinase: gmk (LGS26_02395).
4) GDP <=> GTP. ATP + GDP <=> ADP + GTP (R00330, EC 2.7.4.6). Catalysed by nucleoside-diphosphate kinase: ndk (LGS26_05065).

Reaction sequence 14:
1) UMP <=> UDP. ATP + UMP <=> ADP + UDP (R00158, EC 2.7.4.22). Catalysed by uridylate kinase: pyrH (LGS26_03890).
2) UDP <=> UTP. ATP + UDP <=> ADP + UTP (R00156, EC 2.7.4.6). Catalysed by nucleoside-diphosphate kinase: ndk.
3) UTP <=> CTP. ATP + UTP + Ammonia <=> ADP + Orthophosphate + CTP (R00571, EC 6.3.4.2). Catalysed by CTP synthase: LGS26_08580. Alternatively: ATP + UTP + L-Glutamine + H2O <=> ADP + Orthophosphate + CTP + L-Glutamate (R00573, EC 6.3.4.2). Catalysed by CTP synthase: LGS26_08580.
4) CTP <=> CDP. ATP + CDP <=> ADP + CTP (R00570, EC 2.7.4.6). Catalysed by nucleoside-diphosphate kinase: ndk.

Reaction sequence 15:
1) Sedoheptulose 7-phosphate <=> D-glycero-beta-D-manno-Heptose 7-phosphate (R05645, EC 5.3.1.28). Catalysed by D-sedoheptulose 7-phosphate isomerase: LGS26_08455.
2) D-glycero-beta-D-manno-Heptose 7-phosphate <=> D-glycero-beta-D-manno-Heptose 1,7-bisphosphate. ATP + D-glycero-beta-D-manno-Heptose 7-phosphate <=> ADP + D-glycero-beta-D-manno-Heptose 1,7-bisphosphate (R05646, EC 2.7.1.167). Catalysed by D-glycero-beta-D-manno-heptose-7-phosphate kinase: rfaE1 (LGS26_02410).
3) D-glycero-beta-D-manno-Heptose 1,7-bisphosphate <=> D-glycero-beta-D-manno-Heptose 1-phosphate. D-glycero-beta-D-manno-Heptose 1,7-bisphosphate + H2O <=> D-glycero-beta-D-manno-Heptose 1-phosphate + Orthophosphate (R05647, EC 3.1.3.82). Catalysed by D-glycero-D-manno-heptose 1,7-bisphosphate phosphatase: gmhB (LGS26_02425).
4) D-glycero-beta-D-manno-Heptose 1-phosphate <=> ADP-D-glycero-beta-D-manno-heptose. ATP + D-glycero-beta-D-manno-Heptose 1-phosphate <=> Diphosphate + ADP-D-glycero-beta-D-manno-heptose (R05644, EC 2.7.7.70). Catalysed by D-glycero-beta-D-manno-heptose 1-phosphate adenylyltransferase: rfaE2 (LGS26_08325).
5) ADP-D-glycero-beta-D-manno-heptose <=> ADP-L-glycero-beta-D-manno-heptose (R05176, EC 5.1.3.20). Catalysed by ADP-L-glycero-D-manno-heptose 6-epimerase: rfaD (LGS26_02385).

Reaction sequence 16:
1) L-Aspartate <=> Iminoaspartate. L-Aspartate + Oxygen <=> Iminoaspartate + Hydrogen peroxide (R00481, EC 1.4.3.16). Catalysed by L-aspartate oxidase: nadB (LGS26_01610).
2) Iminoaspartate <=> Quinolinate. Quinolinate + 2 H2O + Orthophosphate <=> Iminoaspartate + Glycerone phosphate (R04292, EC 2.5.1.72). Catalysed by quinolinate synthase: nadA (LGS26_06770).
3) Quinolinate <=> Nicotinate D-ribonucleotide. Nicotinate D-ribonucleotide + Diphosphate + CO2 <=> Quinolinate + 5-Phospho-alpha-D-ribose 1-diphosphate (R03348, EC 2.4.2.19). Catalysed by nicotinate-nucleotide pyrophosphorylase (carboxylating): nadC (LGS26_01225).
4) Nicotinate D-ribonucleotide <=> Deamino-NAD+. ATP + Nicotinate D-ribonucleotide <=> Diphosphate + Deamino-NAD+ (R03005, EC 2.7.7.18). Catalysed by nicotinate-nucleotide adenylyltransferase: nadD (LGS26_02485).
5) Deamino-NAD+ <=> NAD+. ATP + Deamino-NAD+ + L-Glutamine + H2O <=> AMP + Diphosphate + NAD+ + L-Glutamate (R00257, EC 6.3.5.1). Catalysed by NAD+ synthase (glutamine-hydrolysing): LGS26_07765.

Reaction sequence 17:
1) L-Valine <=> 3-Methyl-2-oxobutanoic acid. Reaction R01214 (LGS26_01810), as in step 5 of reaction sequence 2.
2) 3-Methyl-2-oxobutanoic acid <=> 2-Dehydropantoate. 5,10-Methylenetetrahydrofolate + 3-Methyl-2-oxobutanoic acid + H2O <=> Tetrahydrofolate + 2-Dehydropantoate (R01226, EC 2.1.2.11). Catalysed by 3-methyl-2-oxobutanoate hydroxymethyltransferase: panB (LGS26_06600).
3) 2-Dehydropantoate <=> (R)-Pantoate. (R)-Pantoate + NADP+ <=> 2-Dehydropantoate + NADPH + H+ (R02472, EC 1.1.1.169). Catalysed by 2-dehydropantoate 2-reductase: LGS26_07750.
4) New starting compound: L-Aspartate <=> beta-Alanine. L-Aspartate <=> beta-Alanine + CO2 (R00489, EC 4.1.1.11). Catalysed by aspartate 1-decarboxylase: LGS26_06510.
5) (R)-Pantoate + beta-Alanine <=> Pantothenate. ATP + (R)-Pantoate + beta-Alanine <=> AMP + Diphosphate + Pantothenate (R02473, EC 6.3.2.1). Catalysed by pantoate--beta-alanine ligase: panC (LGS26_06515).

Reaction sequence 18:
1) Pantothenate <=> D-4'-Phosphopantothenate. ATP + Pantothenate <=> ADP + D-4'-Phosphopantothenate (R03018, EC 2.7.1.33). Catalysed by type III pantothenate kinase: LGS26_02145.
2) D-4'-Phosphopantothenate <=> (R)-4'-Phosphopantothenoyl-L-cysteine. CTP + D-4'-Phosphopantothenate + L-Cysteine <=> CMP + Diphosphate + (R)-4'-Phosphopantothenoyl-L-cysteine (R04231, EC 6.3.2.5). Catalysed by phosphopantothenoylcysteine decarboxylase / phosphopantothenate---cysteine ligase: coaBC (LGS26_06575).
3) (R)-4'-Phosphopantothenoyl-L-cysteine <=> Pantetheine 4'-phosphate. (R)-4'-Phosphopantothenoyl-L-cysteine <=> Pantetheine 4'-phosphate + CO2 (R03269, EC 4.1.1.36). Catalysed by phosphopantothenoylcysteine decarboxylase / phosphopantothenate---cysteine ligase: coaBC.
4) Pantetheine 4'-phosphate <=> Dephospho-CoA. ATP + Pantetheine 4'-phosphate <=> Diphosphate + Dephospho-CoA (R03035, EC 2.7.7.3). Catalysed by pantetheine-phosphate adenylyltransferase: coaD (LGS26_03845).
5) Dephospho-CoA <=> CoA. ATP + Dephospho-CoA <=> ADP + CoA (R00130, EC 2.7.1.24). Catalysed by dephospho-CoA kinase: coaE (LGS26_07680).

Reaction sequence 19 (genes listed for only part of it):
1) Glycine + NAD+ <=> ADP-5-ethyl-4-methylthiazole-2-carboxylate. NAD+ + Glycine + Hydrogen sulfide <=> Nicotinamide + ADP-5-ethyl-4-methylthiazole-2-carboxylate + 3 H2O (R12026, EC 2.4.2.59). Catalysed by sulfide-dependent adenosine diphosphate thiazole synthase: LGS26_09060.
2) ADP-5-ethyl-4-methylthiazole-2-carboxylate <=> 2-(2-Carboxy-4-methylthiazol-5-yl)ethyl phosphate. Reaction R10711. No gene is listed for this step.
3) New starting compound: Aminoimidazole ribotide <=> 4-Amino-2-methyl-5-(phosphooxymethyl)pyrimidine. Aminoimidazole ribotide + S-Adenosyl-L-methionine <=> 4-Amino-2-methyl-5-(phosphooxymethyl)pyrimidine + 5'-Deoxyadenosine + L-Methionine + Formate + CO (R03472, EC 4.1.99.17). Catalysed by phosphomethylpyrimidine synthase: thiC (LGS26_00330).

The pathway described above: Metabolic pathways - Dissulfurimicrobium hydrothermale
KEGG pathway dhr01100
Class: Pathway map
